# Cardiolipin Biosynthesis CL(14:0/i-14:0/a-15:0/a-15:0) (PW204807)

Organism: Homo sapiens
Category: Metabolic

## Description
Cardiolipin (CL) is an important component of the inner mitochondrial membrane where it constitutes about 20% of the total lipid composition. It is essential for the optimal function of numerous enzymes that are involved in mitochondrial energy metabolism (Wikipedia). Cardiolipin biosynthesis occurs mainly in the mitochondria, but there also exists an alternative synthesis route for CDP-diacylglycerol that takes place in the endoplasmic reticulum. This second route may supplement this pathway. All membrane-localized enzymes are coloured dark green in the image. First, dihydroxyacetone phosphate (or glycerone phosphate) from glycolysis is used by the cytosolic enzyme glycerol-3-phosphate dehydrogenase [NAD(+)] to synthesize sn-glycerol 3-phosphate. Second, the mitochondrial outer membrane enzyme glycerol-3-phosphate acyltransferase esterifies an acyl-group to the sn-1 position of sn-glycerol 3-phosphate to form 1-acyl-sn-glycerol 3-phosphate (lysophosphatidic acid or LPA). Third, the enzyme 1-acyl-sn-glycerol-3-phosphate acyltransferase converts LPA into phosphatidic acid (PA or 1,2-diacyl-sn-glycerol 3-phosphate) by esterifying an acyl-group to the sn-2 position of the glycerol backbone. PA is then transferred to the inner mitochondrial membrane to continue cardiolipin synthesis. Fourth, magnesium-dependent phosphatidate cytidylyltransferase catalyzes the conversion of PA into CDP-diacylglycerol. Fifth, CDP-diacylglycerol--glycerol-3-phosphate 3-phosphatidyltransferase synthesizes phosphatidylglycerophosphate (PGP). Sixth, phosphatidylglycerophosphatase and protein-tyrosine phosphatase dephosphorylates PGP to form phosphatidylglycerol (PG). Last, cardiolipin synthase catalyzes the synthesis of cardiolipin by transferring a phosphatidyl group from a second CDP-diacylglycerol to PG. It requires a divalent metal cation cofactor.

## Reactions among these elements
1. Dihydroxyacetone phosphate + NADH => Glycerol 3-phosphate + NAD; catalyst: Glycerol-3-phosphate dehydrogenase [NAD(+)], cytoplasmic (GPD1)
2. Tetradecanoyl-CoA  + Glycerol 3-phosphate => Coenzyme A + LysoPA(14:0/0:0); catalyst: Glycerol-3-phosphate acyltransferase (GPAM), glycerol-3-phosphate acyltransferase

## Proteins
Glycerol-3-phosphate dehydrogenase [NAD(+)], cytoplasmic (GPD1, P21695); 1-Acyl-sn-glycerol-3-phosphate acyltransferase epsilon (AGPAT5, Q9NUQ2); Phosphatidate cytidylyltransferase 2 (CDS2, O95674); CDP-diacylglycerol--glycerol-3-phosphate 3-phosphatidyltransferase, mitochondrial (PGS1, Q32NB8); Phosphatidylglycerophosphatase and protein-tyrosine phosphatase 1 (PTPMT1, Q8WUK0); Cardiolipin synthase (CRLS1, Q9UJA2); Glycerol-3-phosphate acyltransferase

## Genes in the diagram
GPAM

## Metabolites
CDP-DG(a-15:0/a-15:0); Coenzyme A; Cytidine monophosphate; Cytidine triphosphate; Dihydroxyacetone phosphate; Glycerol 3-phosphate; Hydrogen Ion; Isotetradecanoyl-CoA; LysoPA(14:0/0:0); NAD; NADH; PG(16:0/16:0); Phosphate; Pyrophosphate; Tetradecanoyl-CoA ; Water

## References
PMID 16678169, PMID 21173190, PMID 22409430, PMID 18238778